N-Glycan biosynthesis in Nitrosospira multiformis (strain ATCC 25196 / NCIMB 11849)
Subsystem of Path2Models BMID000000140615, a genome-scale metabolic model of Nitrosospira multiformis (strain ATCC 25196 / NCIMB 11849). It holds 1 reaction and 2 genes.
The model assigns no subsystems; reactions are grouped by the KEGG pathway of their KEGG reaction, so a group may be only a fragment of its pathway. Arrows are two-way because the pipeline did not curate directions.

reaction | equation | compartment | EC | gene rule | PMID
MNXR59218_i: GDPmannose:dolichyl-phosphate O-beta-D-mannosyltransferase | H(+) + GDP-alpha-D-mannose + Dolichyl phosphate <-> Dolichyl phosphate D-mannose + GDP(2-) | intracellular | 2.4.1.83 | Nmul_A0277 or Nmul_A1764 | -